One subsystem of Generated by homology with MetaCyc database (JunGeng/Microbiota-D3), a genome-scale metabolic model of Streptococcus thermophilus JIM 8232: 3 reactions and 4 genes.

- alpha-D-glucopyranose 1-phosphate + H+ + UTP ⇌ UDP-alpha-D-glucose + diphosphate in the system. UTP-glucose-1-phosphate uridylyltransferase;UTP--glucose-1-phosphate uridylyltransferase;UDP-glucose pyrophosphorylase;UTPmdashglucose-1-phosphate uridylyltransferase;UTP:glucose-1-phosphate uridylyltransferase;UDP-galactose/glucose pyrophosphorylase;UDP-D-glucose pyrophosphorylase (EC 2.7.7.64, 2.7.7.9), encoded by WP_014621993.1. PMID 16829585.
- UDP-alpha-D-glucose ⇌ UDP-alpha-D-galactose in the system. UDP-glucose 4-epimerase;UDP-galactose 4-epimerase;UDP-D-glucose/UDP-D-galactose 4-epimerase;UDP-glucose-4-epimerase (EC 5.1.3.2), encoded by WP_011681394.1 or WP_014621668.1.
- alpha-D-galactopyranose + ATP ⇌ ADP + alpha-D-galactose 1-phosphate + H+ in the system. galactokinase (EC 2.7.1.6), encoded by WP_014621783.1.

Subsystem: stachyose degradation